Fatty acid degradation in Xylella fastidiosa (strain Temecula1 / ATCC 700964)
Subsystem of Path2Models BMID000000141056, a genome-scale metabolic model of Xylella fastidiosa (strain Temecula1 / ATCC 700964). It holds 4 reactions and 3 genes.
The model assigns no subsystems; reactions are grouped by the KEGG pathway of their KEGG reaction, so a group may be only a fragment of its pathway. Arrows are two-way because the pipeline did not curate directions.

1. Palmitate:CoA ligase (AMP-forming) (MNXR2003_i), EC 6.2.1.12, 6.2.1.3
   diphosphate(3-) + AMP + palmitoyl-CoA ⇌ palmitate + CoA + ATP  (intracellular)
   Genes: PD0233

2. (S)-3-Hydroxybutanoyl-CoA hydro-lyase (MNXR1863_i), EC 4.2.1.-, 4.2.1.116, 4.2.1.17, 4.2.1.55
   H2O + crotonoyl-CoA(4-) ⇌ (S)-3-hydroxybutanoyl-CoA(4-)  (intracellular)

3. (S)-Hydroxydecanoyl-CoA hydro-lyase (MNXR1868_i), EC 4.2.1.17, 4.2.1.74
   H2O + trans-dec-2-enoyl-CoA ⇌ (S)-3-hydroxydecanoyl-CoA  (intracellular)
   Genes: MetaCyc_GIX4_407_MONOMER

4. primary_alcohol:NAD+ oxidoreductase (MNXR5765_i), EC 1.1.1.1, 1.1.1.71
   H(+) + NADH(2-) + aldehyde ⇌ NAD(+) + a primary alcohol  (intracellular)
   Genes: MetaCyc_GIX4_1406_MONOMER